1261059.4 (emmamglass/bacterialvaginosis_interactions): Exchange and demand reactions
Organism: Gardnerella pickettii JCP7659
74 reactions.

Boundary reactions, extracellular, both ways: hexadecanoyl-acp; Ala-Ala; L-ala-L-his; L-Prolinylglycine; L-ala-L-gln; UDP-N-acetylglucosamine; Tetrathionate; Supraene; 3-Methyl-2-oxobutanoate; 3MOP; Selenocysteine; fe3; Cl-; fructoselysine; Trithionate; Co3+; Oxaloacetate; FADH2; Malonyl-CoA; L-alanine-D-glutamate-meso-2,6-diaminoheptanedioate-D-alanine; Quinolinate; Ca2+; Dethiobiotin; Glycerophosphoglycerol; 5-Methyltetrahydrofolate; Catechol; tetracosanoate; Na+; Acetyl-ACP; L-met-L-ala; Selenite; L-Malate; Mg; Sphinganine 1-phosphate; TPP; K+; Mn2+; Farnesyldiphosphate; Citrate; dAMP; L-ala-L-leu; Celloheptaose; Tetradecenoyl-CoA; Farnesylfarnesylgeraniol; H+; Cytochrome c3+; Ubiquinol-8; methymenaquinol 7; H2O; Sulfite; L-Alanine; L-Arginine; L-Asparagine; L-Aspartate; L-Cysteine; L-Glutamine; L-Glutamate; Glycine; L-Histidine; L-Isoleucine; L-Leucine; L-Lysine; L-Methionine; L-Phenylalanine; L-Proline; L-Serine; L-Threonine; L-Tryptophan; L-Tyrosine; L-Valine; D-Glucose; Co2+; Fe2+.
Boundary reactions, cytosol, leaves the system: Biomass.